A KEGG organism pathway
Organism: Burkholderia mallei FMH 23344 (Prokaryotes > Bacteria > Betaproteobacteria > Burkholderia)
Genes are placed on KEGG's reference pathway by orthology. The organism may not use every step.

Genes
* DM51_3817: hypothetical protein [K00640; EC 2.3.1.30]
* DM51_4615: bacterial transferase hexapeptide family protein [K00640; EC 2.3.1.30]
* cysE (DM51_1353): serine O-acetyltransferase [K00640; EC 2.3.1.30]

This pathway is Exopolysaccharide biosynthesis - Burkholderia mallei FMH 23344.
KEGG pathway bmaf00543
Class: Metabolism > Glycan biosynthesis and metabolism

Extracellular polysaccharides or exopolysaccharides (EPS) are diverse macromolecules synthesized by microorganisms and secreted into the surrounding environment. Major parts of biofilms for bacterial communities are formed by exopolysaccharides, such as colonic acid, alginate, Psl polysaccharide, poly-N-acetyl-glucosamine and vibrio polysaccharide. Other examples of EPSs include amylovoran and stewartan in plant-pathogenic bacteria, as well as industrially used xanthan.
